Cardiolipin Biosynthesis CL(16:1(9Z)/18:1(9Z)/18:2(9Z,12Z)/20:4(8Z,11Z,14Z,17Z)) (SMP0098847, PW099870)

Organism: Drosophila melanogaster
Category: Metabolic

Description:
Cardiolipin (CL) is an important component of the inner mitochondrial membrane where it constitutes about 20% of the total lipid composition. It is essential for the optimal function of numerous enzymes that are involved in mitochondrial energy metabolism (Wikipedia). Cardiolipin biosynthesis occurs mainly in the mitochondria, but there also exists an alternative synthesis route for CDP-diacylglycerol that takes place in the endoplasmic reticulum. This second route may supplement this pathway. All membrane-localized enzymes are coloured dark green in the image. First, dihydroxyacetone phosphate (or glycerone phosphate) from glycolysis is used by the cytosolic enzyme glycerol-3-phosphate dehydrogenase [NAD(+)] to synthesize sn-glycerol 3-phosphate. Second, the mitochondrial outer membrane enzyme glycerol-3-phosphate acyltransferase esterifies an acyl-group to the sn-1 position of sn-glycerol 3-phosphate to form 1-acyl-sn-glycerol 3-phosphate (lysophosphatidic acid or LPA). Third, the enzyme 1-acyl-sn-glycerol-3-phosphate acyltransferase converts LPA into phosphatidic acid (PA or 1,2-diacyl-sn-glycerol 3-phosphate) by esterifying an acyl-group to the sn-2 position of the glycerol backbone. PA is then transferred to the inner mitochondrial membrane to continue cardiolipin synthesis. Fourth, magnesium-dependent phosphatidate cytidylyltransferase catalyzes the conversion of PA into CDP-diacylglycerol. Fifth, CDP-diacylglycerol--glycerol-3-phosphate 3-phosphatidyltransferase synthesizes phosphatidylglycerophosphate (PGP). Sixth, phosphatidylglycerophosphatase and protein-tyrosine phosphatase dephosphorylates PGP to form phosphatidylglycerol (PG). Last, cardiolipin synthase catalyzes the synthesis of cardiolipin by transferring a phosphatidyl group from a second CDP-diacylglycerol to PG. It requires a divalent metal cation cofactor.

Steps:
1. NADH + Dihydroxyacetone phosphate + Hydrogen Ion => NAD + Glycerol 3-phosphate; catalyst: Glycerol-3-phosphate dehydrogenase [NAD(+)], cytoplasmic (Gpdh)
2. Palmitoleyl-CoA + Glycerol 3-phosphate => Coenzyme A + LPA(16:1(9Z)/0:0); catalyst: BcDNA.GH07066 (mino)
3. LPA(16:1(9Z)/0:0) + Oleoyl-CoA => PA(16:1(9Z)/18:1(9Z)) + Coenzyme A; catalyst: 1-acyl-sn-glycerol-3-phosphate acyltransferase (Agpat1)
4. Transport: PA(16:1(9Z)/18:1(9Z)) [Mitochondrial Outer Membrane] => PA(16:1(9Z)/18:1(9Z)) [Mitochondrial Inner Membrane]
5. PA(16:1(9Z)/18:1(9Z)) + Cytidine triphosphate => Pyrophosphate + CDP-DG(16:1(9Z)/18:1(9Z)); catalyst: Phosphatidate cytidylyltransferase (CdsA-RA); EC 2.7.7.41
6. Glycerol 3-phosphate + CDP-DG(16:1(9Z)/18:1(9Z)) => Cytidine monophosphate + PGP(16:1(9Z)/18:1(9Z)); catalyst: CDP-diacylglycerol--glycerol-3-phosphate 3-phosphatidyltransferase (PL D); EC 2.7.8.5
7. Water + PGP(16:1(9Z)/18:1(9Z)) => PG(16:1(9Z)/18:1(9Z)) + Phosphate; catalyst: Phosphatidylglycerophosphatase and protein-tyrosine phosphatase 1 (PTPMT1)
8. PG(16:1(9Z)/18:1(9Z)) + CDP-DG(18:2(9Z,12Z)/20:4(8Z,11Z,14Z,17Z)) => Cytidine monophosphate + CL(16:1(9Z)/18:1(9Z)/18:2(9Z,12Z)/20:4(8Z,11Z,14Z,17Z)); catalyst: Probable cardiolipin synthase (CMP-forming) (CLS)

Linked pathways:
Glycolysis via Dihydroxyacetone phosphate

Proteins:
Phosphatidate cytidylyltransferase (CdsA-RA, B6IDT4); BcDNA.GH07066 (mino, Q9Y137); 1-acyl-sn-glycerol-3-phosphate acyltransferase (Agpat1, Q9VYJ4); Glycerol-3-phosphate dehydrogenase [NAD(+)], cytoplasmic (Gpdh, Q9VML0); CDP-diacylglycerol--glycerol-3-phosphate 3-phosphatidyltransferase (PL D, Q9VE36); Phosphatidylglycerophosphatase and protein-tyrosine phosphatase 1 (PTPMT1, Q9VCI6); Probable cardiolipin synthase (CMP-forming) (CLS, Q9VBN4)

Metabolites:
CDP-DG(16:1(9Z)/18:1(9Z)); CDP-DG(18:2(9Z,12Z)/20:4(8Z,11Z,14Z,17Z)); CL(16:1(9Z)/18:1(9Z)/18:2(9Z,12Z)/20:4(8Z,11Z,14Z,17Z)); Coenzyme A; Cytidine monophosphate; Cytidine triphosphate; Dihydroxyacetone phosphate; Glycerol 3-phosphate; Hydrogen Ion; LPA(16:1(9Z)/0:0); NAD; NADH; Oleoyl-CoA; PA(16:1(9Z)/18:1(9Z)); PG(16:1(9Z)/18:1(9Z)); PGP(16:1(9Z)/18:1(9Z)); Palmitoleyl-CoA; Phosphate; Pyrophosphate; Water